One subsystem of Burkholderia.gladioli_15_model (LanCong07/maize), a genome-scale metabolic model of Burkholderia gladioli: 5 reactions and 1 gene.
The model file names no subsystems; reactions are grouped by the subsystem or pathway that their identifiers have in BiGG, VMH, KEGG or MetaCyc, so a group may be only a fragment of its pathway.

reaction | equation | compartment | EC | gene rule | PMID
Acetolactate synthase | (S)-2-Acetolactate + Thiamine diphosphate ⇌ Hydroxy ethyl Thiamin diphosphate + Pyruvate | cytosol | 2.2.1.6 | - | -
3-deoxy-D-arabino-heptulosonate 7-phosphate synthetase | D-Erythrose 4-phosphate + H2O + Phosphoenolpyruvate → 2-Dehydro-3-deoxy-D-arabino-heptonate 7-phosphate + Phosphate | cytosol | - | - | -
3-dehydroquinate synthase | 2-Dehydro-3-deoxy-D-arabino-heptonate 7-phosphate → 3-Dehydroquinate + Phosphate | cytosol | - | - | -
5-methyltetrahydropteroyltriglutamate methyltransferase | S-Adenosyl-L-homocysteine + H+ + 5 Methyltetrahydropteroyltri L glutamate C25H36N8O12 ⇌ S-Adenosyl-L-methionine + Tetrahydropteroyltri L glutamate C24H34N8O12 | cytosol | - | - | -
PUTA3 | L-Glutamate 5-semialdehyde + H2O + Nicotinamide adenine dinucleotide → L-Glutamate + 2 H+ + Nicotinamide adenine dinucleotide - reduced | cytosol | 1.2.1.88, 1.5.1.12 | bin1_SPAdes_re_assembly_contigs_fa_1 | -

Subsystem: Amino Acid Metabolism